One subsystem of PJ (cumbof/muODE), a genome-scale metabolic model of an organism or community that the file does not name: 6 reactions and 2 genes.

- H2O + Dodecanoyl-ACP -> H+ + ACP + ddca in the cytosol. Dodecanoyl-[acyl-carrier-protein] hydrolase (EC 3.1.2.21), encoded by CP102285_1_1370 or CP102285_1_3006. KEGG R04014; MetaNetX MNXR108591.
- H2O + Decanoyl-ACP -> H+ + ACP + Decanoate in the cytosol. fatty-acyl-ACP hydrolase (EC 3.1.2.14), no gene assigned. KEGG R08158; MetaNetX MNXR111735.
- H2O + Myristoyl-ACP -> H+ + ACP + Myristic acid in the cytosol. fatty-acyl-ACP hydrolase (EC 3.1.2.14), no gene assigned. KEGG R08159; MetaNetX MNXR111736.
- H2O + Octanoyl-ACP -> H+ + ACP + octanoate in the cytosol. fatty-acyl-ACP hydrolase (EC 3.1.2.14), no gene assigned. KEGG R08157; MetaNetX MNXR111734.
- H2O + Octadecanoyl-ACP -> H+ + ACP + ocdca in the cytosol. fatty-acyl-ACP hydrolase (EC 3.1.2.14), no gene assigned.
- H2O + Stearoyl-[acyl-carrier protein] -> H+ + ACP + ocdca in the cytosol. RXN-9548 (EC 3.1.2.14), no gene assigned.

Subsystem: bacterial bioluminescence